Cardiolipin Biosynthesis CL(18:1(9Z)/18:1(9Z)/18:2(9Z,11Z)/16:0) (SMP0652791)

Organism: Rattus norvegicus
Category: Metabolite Pathway / Metabolic
Propagated by homology from SMP0214640

Description:
Cardiolipin (CL) is an important component of the inner mitochondrial membrane where it constitutes about 20% of the total lipid composition. It is essential for the optimal function of numerous enzymes that are involved in mitochondrial energy metabolism (Wikipedia). Cardiolipin biosynthesis occurs mainly in the mitochondria, but there also exists an alternative synthesis route for CDP-diacylglycerol that takes place in the endoplasmic reticulum. This second route may supplement this pathway. All membrane-localized enzymes are coloured dark green in the image. First, dihydroxyacetone phosphate (or glycerone phosphate) from glycolysis is used by the cytosolic enzyme glycerol-3-phosphate dehydrogenase [NAD(+)] to synthesize sn-glycerol 3-phosphate. Second, the mitochondrial outer membrane enzyme glycerol-3-phosphate acyltransferase esterifies an acyl-group to the sn-1 position of sn-glycerol 3-phosphate to form 1-acyl-sn-glycerol 3-phosphate (lysophosphatidic acid or LPA). Third, the enzyme 1-acyl-sn-glycerol-3-phosphate acyltransferase converts LPA into phosphatidic acid (PA or 1,2-diacyl-sn-glycerol 3-phosphate) by esterifying an acyl-group to the sn-2 position of the glycerol backbone. PA is then transferred to the inner mitochondrial membrane to continue cardiolipin synthesis. Fourth, magnesium-dependent phosphatidate cytidylyltransferase catalyzes the conversion of PA into CDP-diacylglycerol. Fifth, CDP-diacylglycerol--glycerol-3-phosphate 3-phosphatidyltransferase synthesizes phosphatidylglycerophosphate (PGP). Sixth, phosphatidylglycerophosphatase and protein-tyrosine phosphatase dephosphorylates PGP to form phosphatidylglycerol (PG). Last, cardiolipin synthase catalyzes the synthesis of cardiolipin by transferring a phosphatidyl group from a second CDP-diacylglycerol to PG. It requires a divalent metal cation cofactor.

References:
PMID 15057822, PMID 22673903, PMID 15489334, PMID 15632090